One subsystem of iAZ900 (updated from PMID: 21190580 with breaking some cycles) (auz107/DS_Lab), a genome-scale metabolic model of Saccharomyces cerevisiae S288C: 9 reactions and 2 genes.

reaction | equation | compartment | EC | gene rule | PMID
O Phospho 4 hydroxy L threonine2 oxoglutarate aminotransferase | L Glutamate + 2 Oxo 3 hydroxy 4 phosphobutanoate <=> 2 Oxoglutarate + O Phospho 4 hydroxy L threonine | cytosol | 2.6.1.52 | SER1 | -
pyridoxine kinase | ATP + Pyridoxine => ADP + H + Pyridoxine 5 phosphate | cytosol | 2.7.1.35 | - | -
pyridoxine 5 phosphate oxidase | O2 + Pyridoxine 5 phosphate <=> Hydrogen peroxide + Pyridoxal 5 phosphate | cytosol | 1.4.3.5 | PDX3 | -
pyridoxine oxidase | O2 + Pyridoxine <=> Hydrogen peroxide + Pyridoxal | cytosol | 1.4.3.5 | PDX3 | -
pyridoxal kinase | ATP + Pyridoxal => ADP + H + Pyridoxal 5 phosphate | cytosol | 2.7.1.35 | - | -
pyridoxal oxidase | 2 H2O + Ammonium + 0.5 O2 + Pyridoxal <=> 2 Hydrogen peroxide + Pyridoxamine | cytosol | 1.4.3.5 | PDX3 | -
pyridoxamine kinase | ATP + Pyridoxamine => ADP + H + Pyridoxamine 5 phosphate | cytosol | 2.7.1.35 | - | -
hypothetical enyme | H2O + Pyridoxamine 5 phosphate => Phosphate + Pyridoxamine | cytosol | 3.1.3.74 | - | -
pyridoxamine 5 phosphate oxidase | H2O + O2 + Pyridoxamine 5 phosphate => Hydrogen peroxide + Ammonium + Pyridoxal 5 phosphate | cytosol | 1.4.3.5 | PDX3 | -

Genes: SER1, PDX3

Subsystem: Pyridoxine Metabolism